# Cardiolipin Biosynthesis CL(16:1(9Z)/16:1(9Z)/18:0/18:0) (SMP0284076)

Organism: Mus musculus
Category: Metabolite Pathway / Metabolic

## Description
Cardiolipin (CL) is an important component of the inner mitochondrial membrane where it constitutes about 20% of the total lipid composition. It is essential for the optimal function of numerous enzymes that are involved in mitochondrial energy metabolism (Wikipedia). Cardiolipin biosynthesis occurs mainly in the mitochondria, but there also exists an alternative synthesis route for CDP-diacylglycerol that takes place in the endoplasmic reticulum. This second route may supplement this pathway. All membrane-localized enzymes are coloured dark green in the image. First, dihydroxyacetone phosphate (or glycerone phosphate) from glycolysis is used by the cytosolic enzyme glycerol-3-phosphate dehydrogenase [NAD(+)] to synthesize sn-glycerol 3-phosphate. Second, the mitochondrial outer membrane enzyme glycerol-3-phosphate acyltransferase esterifies an acyl-group to the sn-1 position of sn-glycerol 3-phosphate to form 1-acyl-sn-glycerol 3-phosphate (lysophosphatidic acid or LPA). Third, the enzyme 1-acyl-sn-glycerol-3-phosphate acyltransferase converts LPA into phosphatidic acid (PA or 1,2-diacyl-sn-glycerol 3-phosphate) by esterifying an acyl-group to the sn-2 position of the glycerol backbone. PA is then transferred to the inner mitochondrial membrane to continue cardiolipin synthesis. Fourth, magnesium-dependent phosphatidate cytidylyltransferase catalyzes the conversion of PA into CDP-diacylglycerol. Fifth, CDP-diacylglycerol--glycerol-3-phosphate 3-phosphatidyltransferase synthesizes phosphatidylglycerophosphate (PGP). Sixth, phosphatidylglycerophosphatase and protein-tyrosine phosphatase dephosphorylates PGP to form phosphatidylglycerol (PG). Last, cardiolipin synthase catalyzes the synthesis of cardiolipin by transferring a phosphatidyl group from a second CDP-diacylglycerol to PG. It requires a divalent metal cation cofactor.

## Reactions among these elements
1. Dihydroxyacetone phosphate + NADH => Glycerol 3-phosphate + NAD; catalysed by Glycerol-3-phosphate dehydrogenase [NAD(+)], cytoplasmic (Gpd1)
2. Palmitoleyl-CoA + Glycerol 3-phosphate => Coenzyme A + LysoPA(16:1(9Z)/0:0); catalysed by Glycerol-3-phosphate acyltransferase (Gpam), glycerol-3-phosphate acyltransferase
3. LysoPA(16:1(9Z)/0:0) + Palmitoleyl-CoA => PA(16:1(9Z)/16:1(9Z)) + Coenzyme A; catalysed by 1-Acyl-sn-glycerol-3-phosphate acyltransferase epsilon (Agpat5)
4. Cytidine triphosphate + PA(16:1(9Z)/16:1(9Z)) => Pyrophosphate + CDP-DG(16:1(9Z)/16:1(9Z)); catalysed by Phosphatidate cytidylyltransferase 2 (Cds2)
5. CDP-DG(16:1(9Z)/16:1(9Z)) + Glycerol 3-phosphate => PGP(16:1(9Z)/16:1(9Z)) + Cytidine monophosphate; catalysed by CDP-diacylglycerol--glycerol-3-phosphate 3-phosphatidyltransferase, mitochondrial (Pgs1)

## Proteins
Glycerol-3-phosphate dehydrogenase [NAD(+)], cytoplasmic (Gpd1, P13707); Glycerol-3-phosphate dehydrogenase [NAD(+)], cytoplasmic (Gpd1, Q5DTS5); 1-Acyl-sn-glycerol-3-phosphate acyltransferase epsilon (Agpat5, Q9D1E8); 1-acyl-sn-glycerol-3-phosphate acyltransferase epsilon (Agpat5, Q8CGN6); Phosphatidate cytidylyltransferase 2 (Cds2, Q99L43); Phosphatidate cytidylyltransferase 2 (Cds2, Q6NSU1); CDP-diacylglycerol--glycerol-3-phosphate 3-phosphatidyltransferase, mitochondrial (Pgs1, Q8BHF7); CDP-diacylglycerol--glycerol-3-phosphate 3-phosphatidyltransferase, mitochondrial (Pgs1, Q8R4R7); Phosphatidylglycerophosphatase and protein-tyrosine phosphatase 1 (Ptpmt1, Q66GT5); Phosphatidylglycerophosphatase and protein-tyrosine phosphatase 1 (Ptpmt1, Q9D622); Glycerol-3-phosphate acyltransferase; Cardiolipin synthase

## Genes in the diagram
Gpam, Crls1

## Metabolites
CDP-DG(16:1(9Z)/16:1(9Z)); CDP-DG(18:0/18:0); CL(16:1(9Z)/16:1(9Z)/18:0/18:0); Coenzyme A; Cytidine monophosphate; Cytidine triphosphate; Dihydroxyacetone phosphate; Glycerol 3-phosphate; Hydrogen Ion; LysoPA(16:1(9Z)/0:0); NAD; NADH; PA(16:1(9Z)/16:1(9Z)); Palmitoleyl-CoA; PG(16:0/16:0); PGP(16:1(9Z)/16:1(9Z)); Phosphate; Pyrophosphate; Water

## References
PMID 3027100, PMID 3755721, PMID 3015943, PMID 1721057, PMID 16682971, PMID 16141072